Path2Models BMID000000142756: Tyrosine metabolism
Organism: Streptococcus suis D9
4 reactions and 3 genes.
The model assigns no subsystems; reactions are grouped by the KEGG pathway of their KEGG reaction, so a group may be only a fragment of its pathway. Arrows are two-way because the pipeline did not curate directions.

1. 3,4-dihydroxyphenylethyleneglycol:NAD+ oxidoreductase, EC 1.1.1.1
   3,4-dihydroxyphenylethyleneglycol + NAD(+) <=> H(+) + NADH(2-) + 3,4-dihydroxymandelaldehyde  (intracellular)
   Genes: SSUD9_0305 or SSUD9_0306
   KEGG R04880

2. L-tyrosine:2-oxoglutarate aminotransferase, EC 2.6.1.1, 2.6.1.5, 2.6.1.57, 2.6.1.9
   2-oxoglutarate + L-tyrosine zwitterion <=> 3-(4-hydroxyphenyl)pyruvate + L-glutamate  (intracellular)
   Genes: SSUD9_0970
   KEGG R00734

3. L-Tyrosine:oxygen oxidoreductase (deaminating), EC 1.4.3.2
   H(+) + H2O + dioxygen + L-tyrosine zwitterion <=> H(+) + NH4(+) + 3-(4-hydroxyphenyl)pyruvate + hydrogen peroxide  (intracellular)
   Genes: SSUD9_0970
   KEGG R00729

4. L-tyrosine:pyruvate aminotransferase, EC 2.6.1.58
   pyruvate + L-tyrosine zwitterion <=> 3-(4-hydroxyphenyl)pyruvate + L-alanine zwitterion  (intracellular)
   Genes: SSUD9_0970
   KEGG R09254

Genes: SSUD9_0305, SSUD9_0306, SSUD9_0970